A KEGG organism pathway
Organism: Cutibacterium acnes TypeIA2 P.acn33 (Prokaryotes > Bacteria > Actinomycetota > Cutibacterium)
Genes are placed on KEGG's reference pathway by orthology. The organism may not use every step.

## Reactions
* Dolichyl phosphate D-mannose + [Protein]-L-serine => (Man)1 (Ser/Thr)1. Dolichyl phosphate D-mannose + [Protein]-L-serine <=> Dolichyl phosphate + G13027 (R07620, EC 2.4.1.109). Catalysed by dolichyl-phosphate-mannose-protein mannosyltransferase: TIA2EST2_02535.

The pathway described above: Mannose type O-glycan biosynthesis - Cutibacterium acnes TypeIA2 P.acn33
KEGG pathway paz00515
Class: Metabolism > Glycan biosynthesis and metabolism

Biosynthesis of mammalian O-mannosyl glycans is initiated by the transfer of mannose from mannose-P-Dol to serine or threonine residue, followed by extensions with N-acetylglucosamine (GlcNAc) and galactose (Gal) to generate core M1, M2 and M3 glycans. Core M1 and M2 glycans can then be further attached by fucose residues, sialic acid terminals and sulfatded glucuroinc acid terminals. Core M3 glycan is involved in the synthesis of alpha-dystroglycan, a heavily glycosylated protein found in muscle and brain tissues. Core M3 glycan contains a tandem repeat of ribitol 5-phosphate (Rbo5P) and -alpha3-GlcA-beta3-Xyl- repeating structures. Defects of genes encoding core glycans and modified core M3 glycans are associated with various congenital diseases, such as muscular dystrophies caused by reduced O-mannosylation of alpha-dystroglycan in skeletal muscles.
